Lysine metabolism in an organism or community that the file does not name
Subsystem of SRR9220559.asm1 (Gibbons-Lab/2021_microbiome_course_data), a genome-scale metabolic model of an organism or community that the file does not name. It holds 11 reactions and 11 genes.
The model file names no subsystems; reactions are grouped by the subsystem or pathway that their identifiers have in BiGG, VMH, KEGG or MetaCyc, so a group may be only a fragment of its pathway.

reaction | equation | compartment | EC | gene rule | PMID
APTNAT: 5-aminopentanoate:2-oxoglutarate aminotransferase | 5-Aminopentanoate + 2-Oxoglutarate ⇌ L-Glutamate + 5-Oxopentanoate | cytosol | 2.6.1.48 | k141_41_33 | -
OXPTNDH: Glutarate-semialdehyde:NAD+ oxidoreductase | H2O + NAD+ + 5-Oxopentanoate ⇌ Glutarate + 2 H+ + NADH | cytosol | 1.2.1.20 | k141_207_16 or k141_41_32 | -
GLCOAS: Glutaryl-CoA synthetase | ATP + CoA + Glutarate → ADP + Glutaryl-CoA mitochondria + Phosphate | cytosol | 6.2.1.6 | k141_70_24 | -
GLCOASYNT: Glutaryl CoAdihydrolipoamide S succinyltransferase | S-Glutaryldihydrolipoamide + CoA ⇌ Dihydrolipoamide + Glutaryl-CoA mitochondria | cytosol | 2.3.1.61 | k141_70_21 or k141_70_22 | -
GLUTCOADHc: Glutaryl-CoA dehydrogenase (citosol) | FAD + Glutaryl-CoA mitochondria + H+ → Crotonoyl-CoA + CO2 + FADH2 | cytosol | 1.3.8.6, 1.3.99.7 | k141_162_61 | -
GLUTARH: Glutarate hydroxylase | 2-Oxoglutarate + Glutarate + O2 → (S)-2-Hydroxyglutarate + CO2 + Succinate | cytosol | - | k141_41_30 | -
LYSRC: Lysine racemase | L-Lysine ⇌ D-Lysine | cytosol | 5.1.1.5, 5.1.1.9 | k141_180_46 | -
DLYSAD: D Amino acid dehydrogenase | FAD + H2O + D-Lysine → 6-Amino-2-oxohexanoate + FADH2 + Ammonium | cytosol | - | k141_229_43 | -
DLYSOXGAT: D Lysine2 oxoglutarate aminotransferase | 2-Oxoglutarate + D-Lysine ⇌ 6-Amino-2-oxohexanoate + D-Glutamate | cytosol | - | k141_180_47 | -
DLYSPYRAT: D Lysinepyruvate aminotransferase | D-Lysine + Pyruvate ⇌ 6-Amino-2-oxohexanoate + D-Alanine | cytosol | - | k141_180_47 | -
OXOADLR: 2 Oxoadipatelipoamde 2 oxidoreductase decarboxylating and acceptor succinylating | 2 Oxoadipate + H+ + Lipoamide → S-Glutaryldihydrolipoamide + CO2 | cytosol | 1.2.4.2 | k141_70_22 | -

Genes: k141_41_33, k141_229_43, k141_180_47, k141_70_24, k141_70_21, k141_70_22, k141_41_30, k141_162_61, k141_180_46, k141_207_16, k141_41_32